Citric acid cycle in an organism or community that the file does not name
Subsystem of Aliivibrio_sp_A24_bc68_testmultiplegenomes (TheMEMOLab/SalmonMicrobialGenomeAtlas_SMGA), a genome-scale metabolic model of an organism or community that the file does not name. It holds 18 reactions and 19 genes.

1. aconitase (half-reaction A, Citrate hydro-lyase), EC 4.2.1.3
   Citrate <-> cis-Aconitate + H2O  (cytosol)
   Genes: Aliivibrio_sp._A24_bc68__testmultiplegenomes.RAST.CDS.457

2. aconitase (half-reaction B, Isocitrate hydro-lyase), EC 4.2.1.3
   cis-Aconitate + H2O <-> Isocitrate  (cytosol)
   Genes: Aliivibrio_sp._A24_bc68__testmultiplegenomes.RAST.CDS.457

3. Isocitrate lyase, EC 4.1.3.1
   Isocitrate -> glyoxylate + Succinate  (cytosol)
   Genes: Aliivibrio_sp._A24_bc68__testmultiplegenomes.RAST.CDS.637

4. succinate dehydrogenase, EC 1.3.5.1
   FAD + Succinate <-> FADH2 + Fumarate  (cytosol)
   Genes: Aliivibrio_sp._A24_bc68__testmultiplegenomes.RAST.CDS.2022 or Aliivibrio_sp._A24_bc68__testmultiplegenomes.RAST.CDS.2023 or Aliivibrio_sp._A24_bc68__testmultiplegenomes.RAST.CDS.281 or Aliivibrio_sp._A24_bc68__testmultiplegenomes.RAST.CDS.280

5. fumarate reductase
   Fumarate + Menaquinol 8 -> Menaquinone 8 + Succinate  (cytosol)
   Genes: Aliivibrio_sp._A24_bc68__testmultiplegenomes.RAST.CDS.280 and Aliivibrio_sp._A24_bc68__testmultiplegenomes.RAST.CDS.2023 and Aliivibrio_sp._A24_bc68__testmultiplegenomes.RAST.CDS.2022 and Aliivibrio_sp._A24_bc68__testmultiplegenomes.RAST.CDS.281

6. succinate dehydrogenase (irreversible)
   Ubiquinone-8 + Succinate -> Fumarate + Ubiquinol-8  (cytosol)
   Genes: Aliivibrio_sp._A24_bc68__testmultiplegenomes.RAST.CDS.283 or (Aliivibrio_sp._A24_bc68__testmultiplegenomes.RAST.CDS.281 and Aliivibrio_sp._A24_bc68__testmultiplegenomes.RAST.CDS.2023 and Aliivibrio_sp._A24_bc68__testmultiplegenomes.RAST.CDS.2022 and Aliivibrio_sp._A24_bc68__testmultiplegenomes.RAST.CDS.280) or Aliivibrio_sp._A24_bc68__testmultiplegenomes.RAST.CDS.2020 or Aliivibrio_sp._A24_bc68__testmultiplegenomes.RAST.CDS.2021 or Aliivibrio_sp._A24_bc68__testmultiplegenomes.RAST.CDS.282

7. fumarate reductase, EC 1.3.99.1
   2-Demethylmenaquinol 8 + Fumarate -> 2-Demethylmenaquinone 8 + Succinate  (cytosol)
   Genes: Aliivibrio_sp._A24_bc68__testmultiplegenomes.RAST.CDS.281 and Aliivibrio_sp._A24_bc68__testmultiplegenomes.RAST.CDS.280 and Aliivibrio_sp._A24_bc68__testmultiplegenomes.RAST.CDS.2023 and Aliivibrio_sp._A24_bc68__testmultiplegenomes.RAST.CDS.2022

8. succinyl-CoA synthetase (ADP-forming), EC 6.2.1.5
   ATP + CoA + Succinate <-> ADP + phosphate + Succinyl-CoA  (cytosol)
   Genes: Aliivibrio_sp._A24_bc68__testmultiplegenomes.RAST.CDS.2016 and Aliivibrio_sp._A24_bc68__testmultiplegenomes.RAST.CDS.2017

9. succinyl-CoA:enzyme N6-(dihydrolipoyl)lysine S-succinyltransferase, irreversible
   dihydrolipoamide + Succinyl-CoA -> S-Succinyldihydrolipoamide + CoA  (cytosol)
   Genes: Aliivibrio_sp._A24_bc68__testmultiplegenomes.RAST.CDS.2018

10. 3-Carboxy-1-hydroxypropyl-ThPP:lipoamide
   3-Carboxy-1-hydroxypropyl-ThPP + lipoamide <-> S-Succinyldihydrolipoamide + Thiamine diphosphate  (cytosol)
   Genes: Aliivibrio_sp._A24_bc68__testmultiplegenomes.RAST.CDS.2019

11. 2-oxoglutarate dehydrogenase
   2-Oxoglutarate + H+ + Thiamine diphosphate -> 3-Carboxy-1-hydroxypropyl-ThPP + CO2  (cytosol)
   Genes: Aliivibrio_sp._A24_bc68__testmultiplegenomes.RAST.CDS.2019

12. fumarate reductase
   Fumarate + Ubiquinol-8 -> Ubiquinone-8 + Succinate  (cytosol)

13. Fumarase, EC 4.2.1.2
   Fumarate + H2O <-> L-malate  (cytosol)
   Genes: Aliivibrio_sp._A24_bc68__testmultiplegenomes.RAST.CDS.1625

14. Malate Dehydrogenase, EC 1.1.1.299, 1.1.1.37
   L-malate + NAD+ <-> H+ + NADH + Oxaloacetate  (cytosol)
   Genes: Aliivibrio_sp._A24_bc68__testmultiplegenomes.RAST.CDS.2603

15. Oxaloacetate synthase, reversible
   Citrate + CoA + H+ <-> Acetyl-CoA + H2O + Oxaloacetate  (cytosol)
   Genes: Aliivibrio_sp._A24_bc68__testmultiplegenomes.RAST.CDS.2024

16. phosphoenolpyruvate carboxykinase, EC 4.1.1.49
   ATP + Oxaloacetate -> ADP + CO2 + Phosphoenolpyruvate  (cytosol)
   Genes: Aliivibrio_sp._A24_bc68__testmultiplegenomes.RAST.CDS.149

17. malic enzyme (NAD), EC 1.1.1.38, 1.1.1.39
   L-malate + NAD+ -> CO2 + NADH + Pyruvate  (cytosol)
   Genes: Aliivibrio_sp._A24_bc68__testmultiplegenomes.RAST.CDS.1114

18. succinate dehyrdogenase
   FADH2 + Ubiquinone-8 <-> FAD + Ubiquinol-8  (cytosol)
   Genes: Aliivibrio_sp._A24_bc68__testmultiplegenomes.RAST.CDS.2023 or Aliivibrio_sp._A24_bc68__testmultiplegenomes.RAST.CDS.2022

Genes: Aliivibrio_sp._A24_bc68__testmultiplegenomes.RAST.CDS.2019, Aliivibrio_sp._A24_bc68__testmultiplegenomes.RAST.CDS.457, Aliivibrio_sp._A24_bc68__testmultiplegenomes.RAST.CDS.280, Aliivibrio_sp._A24_bc68__testmultiplegenomes.RAST.CDS.2023, Aliivibrio_sp._A24_bc68__testmultiplegenomes.RAST.CDS.2022, Aliivibrio_sp._A24_bc68__testmultiplegenomes.RAST.CDS.281, Aliivibrio_sp._A24_bc68__testmultiplegenomes.RAST.CDS.1625, Aliivibrio_sp._A24_bc68__testmultiplegenomes.RAST.CDS.637, Aliivibrio_sp._A24_bc68__testmultiplegenomes.RAST.CDS.2603, Aliivibrio_sp._A24_bc68__testmultiplegenomes.RAST.CDS.1114, Aliivibrio_sp._A24_bc68__testmultiplegenomes.RAST.CDS.2024, Aliivibrio_sp._A24_bc68__testmultiplegenomes.RAST.CDS.149, Aliivibrio_sp._A24_bc68__testmultiplegenomes.RAST.CDS.283, Aliivibrio_sp._A24_bc68__testmultiplegenomes.RAST.CDS.2020, Aliivibrio_sp._A24_bc68__testmultiplegenomes.RAST.CDS.2021, Aliivibrio_sp._A24_bc68__testmultiplegenomes.RAST.CDS.282, Aliivibrio_sp._A24_bc68__testmultiplegenomes.RAST.CDS.2016, Aliivibrio_sp._A24_bc68__testmultiplegenomes.RAST.CDS.2017, Aliivibrio_sp._A24_bc68__testmultiplegenomes.RAST.CDS.2018